One subsystem of zeta_proteobacterium_SCGC_AB-137-J06_SEED_model (sandialabs/RetSynth), a genome-scale metabolic model of an organism or community that the file does not name: 17 reactions and 13 genes.
The model file names no subsystems; reactions are grouped by the subsystem or pathway that their identifiers have in BiGG, VMH, KEGG or MetaCyc, so a group may be only a fragment of its pathway.

1. Deoxyadenosine aminohydrolase, EC 3.5.4.4
   Deoxyadenosine + H+ + H2O => NH3 + Deoxyinosine  (cytosol_0)
   Genes: kb|g.29779.CDS.639

2. ATP:sulfate adenylyltransferase, EC 2.7.7.4
   H+ + ATP + Sulfate <=> APS + PPi  (cytosol_0)
   Genes: kb|g.29779.CDS.661 or kb|g.29779.CDS.770

3. ATP:GTP 3'-pyrophosphotransferase, EC 2.7.6.5
   ATP + GTP <=> AMP + Guanosine 5'-triphosphate,3'-diphosphate  (cytosol_0)
   Genes: kb|g.29779.CDS.717 or kb|g.29779.CDS.320

4. ATP:AMP phosphotransferase, EC 2.7.4.3
   dAMP + ATP <=> dADP + ADP  (cytosol_0)
   Genes: kb|g.29779.CDS.558

5. ATP:nucleoside-diphosphate phosphatransferase, EC 2.7.4.6
   ATP + dADP <=> dATP + ADP  (cytosol_0)
   Genes: kb|g.29779.CDS.551

6. Adenosine aminohydrolase, EC 3.5.4.4
   H+ + H2O + Adenosine => Inosine + NH3  (cytosol_0)
   Genes: kb|g.29779.CDS.639

7. 1-(5-Phosphoribosyl)-5-amino-4-carboxyimidazole:L-aspartate ligase, EC 6.3.2.6
   5'-Phosphoribosyl-4-carboxy-5-aminoimidazole + ATP + L-Aspartate => 2 H+ + Phosphate + ADP + SAICAR  (cytosol_0)
   Genes: kb|g.29779.CDS.698

8. ATP:nucleoside-diphosphate phosphatransferase, EC 2.7.4.6
   ATP + IDP <=> ITP + ADP  (cytosol_0)
   Genes: kb|g.29779.CDS.551

9. ATP:AMP phosphotransferase, EC 2.7.4.3
   AMP + ATP <=> 2 ADP  (cytosol_0)
   Genes: kb|g.29779.CDS.558

10. 1-(5-Phospho-D-ribosyl)-5-amino-4-imidazolecarboxylate carboxy-lyase, EC 4.1.1.21
   5'-Phosphoribosyl-4-carboxy-5-aminoimidazole + H+ => CO2 + AIR  (cytosol_0)
   Genes: kb|g.29779.CDS.450

11. ATP pyrophosphate-lyase (cyclizing), EC 4.6.1.1
   ATP => cAMP + PPi  (cytosol_0)
   Genes: kb|g.29779.CDS.237 or kb|g.29779.CDS.938 or kb|g.29779.CDS.426

12. 5-Phospho-D-ribosylamine:glycine ligase (ADP-forming), EC 6.3.4.13
   ATP + 5-Phosphoribosylamine + Glycine => H+ + GAR + Phosphate + ADP  (cytosol_0)
   Genes: kb|g.29779.CDS.300

13. ATP:nucleoside-diphosphate phosphatransferase, EC 2.7.4.6
   ATP + dGDP <=> dGTP + ADP  (cytosol_0)
   Genes: kb|g.29779.CDS.551

14. ATP:nucleoside-diphosphate phosphatransferase, EC 2.7.4.6
   ATP + GDP <=> GTP + ADP  (cytosol_0)
   Genes: kb|g.29779.CDS.551

15. ATP phosphohydrolase (protein-secreting), EC 3.6.3.50
   ATP + H2O => H+ + Phosphate + ADP  (cytosol_0)
   Genes: unknown gene

16. rxn04457
   H+ + 5-Hydroxy-2-oxo-4-ureido-2,5-dihydro-1H-imidazole-5-carboxylate => CO2 + (R)-Allantoin  (cytosol_0)
   Genes: unknown gene

17. rxn04456, EC 4.1.1.-
   H+ + 5-Hydroxy-2-oxo-4-ureido-2,5-dihydro-1H-imidazole-5-carboxylate => Allantoin + CO2  (cytosol_0)
   Genes: unknown gene

Subsystem: Purine metabolism